Lactobacillus plantarum strain CNW10 (Tjmoutinho/Lactobacillus): Naphthalene degradation
Organism: Lactiplantibacillus plantarum
7 reactions and 6 genes.
The model file names no subsystems; reactions are grouped by the subsystem or pathway that their identifiers have in BiGG, VMH, KEGG or MetaCyc, so a group may be only a fragment of its pathway.

reaction | equation | compartment | EC | gene rule | PMID
rxn04723 | H2O + NAD + 3-Methylsalicylaldehyde <=> NADH + 2 H+ + 3-Methylsalicylate | cytosol | 1.2.1.- | 1590_._202_._peg_._2260 | -
(2-naphthyl)methanol:NAD+ oxidoreductase | NAD + (2-Naphthyl)methanol <=> NADH + H+ + 2-Naphthaldehyde | cytosol | 1.1.1.1 | 1590_._202_._peg_._1796 or 1590_._202_._peg_._2120 or 1590_._202_._peg_._2615 or 1590_._202_._peg_._2862 or 1590_._202_._peg_._2993 | -
rxn04737 | H2O + NAD + 2-Naphthaldehyde <=> NADH + 2 H+ + 2-Naphthoic acid | cytosol | 1.2.1.- | 1590_._202_._peg_._2260 | -
salicylaldehyde:NAD+ oxidoreductase | H2O + NAD + Salicylaldehyde <=> NADH + 2 H+ + SALC | cytosol | 1.2.1.-, 1.2.1.65 | 1590_._202_._peg_._2260 | -
1-hydroxymethylnaphthalene:NAD+ oxidoreductase | NAD + 1-Naphthalenemethanol <=> NADH + H+ + 1-Naphthaldehyde | cytosol | 1.1.1.1 | 1590_._202_._peg_._1796 or 1590_._202_._peg_._2120 or 1590_._202_._peg_._2615 or 1590_._202_._peg_._2862 or 1590_._202_._peg_._2993 | -
rxn04727 | H2O + NAD + 1-Naphthaldehyde <=> NADH + 2 H+ + 1-Naphthoic acid | cytosol | 1.2.1.- | 1590_._202_._peg_._2260 | -
rxn04744 | H2O + NAD + 4-Hydroxymethylsalicylaldehyde <=> NADH + 2 H+ + 4-Hydroxymethylsalicylate | cytosol | 1.2.1.- | 1590_._202_._peg_._2260 | -